# De Novo Triacylglycerol Biosynthesis TG(20:1(11Z)/20:2(11Z,14Z)/20:4(8Z,11Z,14Z,17Z)) (SMP0067608, PW068618)

Organism: Mus musculus
Category: Metabolite Pathway / Metabolic
Propagated by homology from SMP0034455

## Description
A triglyceride (TG, triacylglycerol, TAG, or triacylglyceride) is an ester derived from glycerol and three fatty acids. Triglycerides are the main constituents of body fat in humans and other animals, as well as vegetable fat. They are also present in the blood to enable the bidirectional transference of adipose fat and blood glucose from the liver, and are a major component of human skin oils (Wikipedia). De novo biosynthesis of triglycerides is also known as the phosphatidic acid pathway, and it is mainly associated with the liver and adipose tissue. All membrane-localized enzymes are coloured dark green in the image. First, dihydroxyacetone phosphate (or glycerone phosphate) from glycolysis is used by the cytosolic enzyme glycerol-3-phosphate dehydrogenase [NAD(+)] to synthesize sn-glycerol 3-phosphate. Second, the mitochondrial outer membrane enzyme glycerol-3-phosphate acyltransferase esterifies an acyl-group to the sn-1 position of sn-glycerol 3-phosphate to form 1-acyl-sn-glycerol 3-phosphate (lysophosphatidic acid or LPA). The next three steps are localized to the endoplasmic reticulum membrane. The enzyme 1-acyl-sn-glycerol-3-phosphate acyltransferase converts LPA into phosphatidic acid (1,2-diacyl-sn-glycerol 3-phosphate) by esterifying an acyl-group to the sn-2 position of the glycerol backbone. Next, magnesium-dependent phosphatidate phosphatase catalyzes the conversion of phosphatidic acid into diacylglycerol. Last, the enzyme diacylglycerol O-acyltransferase synthesizes triacylglycerol from diacylglycerol and a fatty acyl-CoA.

## Reactions
1. NADH + Dihydroxyacetone phosphate + Hydrogen Ion => NAD + Glycerol 3-phosphate; catalysed by Glycerol-3-phosphate dehydrogenase [NAD(+)], cytoplasmic (Gpd1)
2. Gondoyl-CoA + Glycerol 3-phosphate => Coenzyme A + LPA(20:1(11Z)/0:0); catalysed by Glycerol-3-phosphate acyltransferase 1, mitochondrial (Gpam)
3. Transport: LPA(20:1(11Z)/0:0) [Mitochondrial Outer Membrane] => LPA(20:1(11Z)/0:0) [Endoplasmic Reticulum Membrane]
4. LPA(20:1(11Z)/0:0) + Eicosadienoyl-CoA => Coenzyme A + PA(20:1(11Z)/20:2(11Z,14Z)); catalysed by 1-acyl-sn-glycerol-3-phosphate acyltransferase beta (Agpat2)
5. Water + PA(20:1(11Z)/20:2(11Z,14Z)) => DG(20:1(11Z)/20:2(11Z,14Z)/0:0) + Phosphate; catalysed by Phosphatidate phosphatase LPIN1 (Lpin1)
6. DG(20:1(11Z)/20:2(11Z,14Z)/0:0) + Eicosatetraenoyl-CoA => Coenzyme A + TG(20:1(11Z)/20:2(11Z,14Z)/20:4(8Z,11Z,14Z,17Z)); catalysed by Diacylglycerol O-acyltransferase 1 (Dgat1)

## Linked pathways
Glycolysis via Dihydroxyacetone phosphate

## Proteins
Diacylglycerol O-acyltransferase 1 (Dgat1, Q9Z2A7); Glycerol-3-phosphate acyltransferase 1, mitochondrial (Gpam, Q61586); Phosphatidate phosphatase LPIN1 (Lpin1, Q91ZP3); 1-acyl-sn-glycerol-3-phosphate acyltransferase beta (Agpat2, Q8K3K7); Glycerol-3-phosphate dehydrogenase [NAD(+)], cytoplasmic (Gpd1, P13707)

## Metabolites
Coenzyme A; DG(20:1(11Z)/20:2(11Z,14Z)/0:0); Dihydroxyacetone phosphate; Eicosadienoyl-CoA; Eicosatetraenoyl-CoA; Glycerol 3-phosphate; Gondoyl-CoA; Hydrogen Ion; LPA(20:1(11Z)/0:0); NAD; NADH; PA(20:1(11Z)/20:2(11Z,14Z)); Phosphate; TG(20:1(11Z)/20:2(11Z,14Z)/20:4(8Z,11Z,14Z,17Z)); Water

## References
PMID 8944226, PMID 3027100, PMID 3755721, PMID 3015943, PMID 11792863, PMID 11138012, PMID 16141072